One subsystem of EMBL GEMs Lactobacillus rogosae ATCC 27753, a genome-scale metabolic model of Lactobacillus rogosae ATCC 27753: 6 reactions and 6 genes.
The model file names no subsystems; reactions are grouped by the subsystem or pathway that their identifiers have in BiGG, VMH, KEGG or MetaCyc, so a group may be only a fragment of its pathway.

1. Alanine racemase, EC 5.1.1.1
   L-Alanine ⇌ D-Alanine  (cytosol)
   Genes: WP_022502648.1

2. L-alanine transaminase, EC 2.6.1.2
   2-Oxoglutarate + L-Alanine ⇌ L-Glutamate + Pyruvate  (cytosol)
   Genes: WP_022501626.1

3. Aspartate transaminase, EC 2.6.1.1
   2-Oxoglutarate + L-Aspartate ⇌ L-Glutamate + Oxaloacetate  (cytosol)
   Genes: WP_090139602.1

4. Aspartate semialdehyde dehydrogenase  irreversible, EC 1.2.1.11
   4-Phospho-L-aspartate + H+ + NADPH → L-Aspartate 4-semialdehyde + NADP+ + Phosphate  (cytosol)
   Genes: WP_055174209.1

5. L-asparaginase, EC 3.5.1.38
   L-Asparagine + H2O → L-Aspartate + Ammonium  (cytosol)
   Genes: WP_055306394.1

6. Asparagine synthase (glutamine-hydrolysing), EC 6.3.5.4
   L-Aspartate + ATP + L-Glutamine + H2O → AMP + L-Asparagine + L-Glutamate + H+ + Diphosphate  (cytosol)
   Genes: WP_055306732.1

Genes: WP_022502648.1, WP_022501626.1, WP_055174209.1, WP_055306394.1, WP_055306732.1, WP_090139602.1

Subsystem: Alanine and Aspartate Metabolism